One subsystem of KBase model GCF_000023785.1, a genome-scale metabolic model of Hirschia baltica ATCC 49814: 5 reactions and 11 genes.
The model file names no subsystems; reactions are grouped by the subsystem or pathway that their identifiers have in BiGG, VMH, KEGG or MetaCyc, so a group may be only a fragment of its pathway.

1. (S)-3-Hydroxybutanoyl-CoA:NAD+ oxidoreductase, EC 1.1.1.211, 1.1.1.35
   NAD + (S)-3-Hydroxybutyryl-CoA ⇌ NADH + H+ + Acetoacetyl-CoA  (cytosol)
   Genes: HBAL_RS04670

2. Acetyl-CoA:acetyl-CoA C-acetyltransferase, EC 2.3.1.9
   2 Acetyl-CoA ⇌ CoA + Acetoacetyl-CoA  (cytosol)
   Genes: (HBAL_RS11080 and HBAL_RS04665 and HBAL_RS14275) or (HBAL_RS11080 and HBAL_RS04665 and HBAL_RS14275)

3. (S)-3-Hydroxybutanoyl-CoA 3-epimerase, EC 5.1.2.3
   (S)-3-Hydroxybutyryl-CoA ⇌ (R)-3-Hydroxybutanoyl-CoA  (cytosol)
   Genes: HBAL_RS04670

4. (S)-3-Hydroxybutanoyl-CoA hydro-lyase, EC 4.2.1.-, 4.2.1.17, 4.2.1.55
   (S)-3-Hydroxybutyryl-CoA ⇌ H2O + Crotonyl-CoA  (cytosol)
   Genes: HBAL_RS07125 and HBAL_RS14255 and HBAL_RS15285 and HBAL_RS13575 and HBAL_RS12495 and HBAL_RS14365

5. Butanoyl-CoA:oxygen 2-oxidoreductase, EC 1.3.3.6, 1.3.8.1, 1.3.99.-
   Crotonyl-CoA + FADH2 → FAD + H+ + Butyryl-CoA  (cytosol)
   Genes: HBAL_RS08035

Genes: HBAL_RS04670, HBAL_RS11080, HBAL_RS04665, HBAL_RS14275, HBAL_RS08035, HBAL_RS07125, HBAL_RS14255, HBAL_RS15285, HBAL_RS13575, HBAL_RS12495, HBAL_RS14365

Subsystem: Fatty Acid Degradation